lane122s000721_shovill (franciscozorrilla/soil_auxo): Methylglyoxal Metabolism
Organism: an organism or community that the file does not name
4 reactions and 6 genes.
The model file names no subsystems; reactions are grouped by the subsystem or pathway that their identifiers have in BiGG, VMH, KEGG or MetaCyc, so a group may be only a fragment of its pathway.

- Dihydroxyacetone phosphate → Methylglyoxal + Phosphate in the cytosol. Methylglyoxal synthase (EC 4.2.3.3), encoded by contig00482_3 (can also be spontaneous).
- H+ + Methylglyoxal + NADPH → Acetol cytosol + NADP+ in the cytosol. Aldose reductase (methylglyoxal) (EC 1.1.1.-), encoded by contig00175_2 or contig00756_1.
- Reduced glutathione + Methylglyoxal → (R)-S-Lactoylglutathione in the cytosol. Lactoylglutathione lyase (EC 4.4.1.5), encoded by contig00205_2.
- H2O + (R)-S-Lactoylglutathione → Reduced glutathione + H+ + D-Lactate in the cytosol. Hydroxyacylglutathione hydrolase (EC 3.1.2.6), encoded by contig00320_2 or contig01082_1.

Genes: contig00175_2, contig00756_1, contig00320_2, contig01082_1, contig00205_2, contig00482_3